Fructose and mannose metabolism in Salmonella enterica subsp enterica serovar Agona str 24 H 04
Subsystem of AGORA2 Salmonella enterica subsp enterica serovar Agona str 24 H 04, a genome-scale metabolic model of Salmonella enterica subsp enterica serovar Agona str 24 H 04, version 2.01. It holds 29 reactions and 59 genes.

1. alpha-D-mannosyl-3-phosphoglycerate phosphohydrolase
   2-(alpha-D-Mannosyl)-3-phosphoglycerate + Water <-> proton + 2(alpha-D-Mannosyl)-D-glycerate + hydrogenphosphate  (cytosol)
   Genes: WP_000127031.1

2. D-Fructose 2-phosphate phosphatase
   beta-D-Fructose 2-phosphate + Water <-> D-Fructose + proton + hydrogenphosphate  (cytosol)
   Genes: WP_000830109.1

3. Hexokinase (D-Fructose:ATP), EC 2.7.1.1, 2.7.1.4
   ATP + D-Fructose -> ADP + D-Fructose 6-phosphate + proton  (cytosol)
   Genes: WP_001219283.1 or SA24_RS23840

4. ADP:D-fructose-6-phosphate 1-phosphotransferase
   ADP + D-Fructose 6-phosphate <-> AMP + D-Fructose 1,6-bisphosphate + proton  (cytosol)
   Genes: SA24_RS19120 or WP_001520529.1 or SA24_RS24640 or WP_000844730.1 or WP_000350272.1

5. mannitol-1-phosphate 5-dehydrogenase, EC 1.1.1.17
   D-Mannitol 1-phosphate + Nicotinamide adenine dinucleotide <-> D-Fructose 6-phosphate + proton + Nicotinamide adenine dinucleotide - reduced  (cytosol)
   Genes: (WP_031602417.1 or SA24_RS13785) or (WP_031602417.1 or SA24_RS13785)

6. Mannose-6-Phosphate Isomerase, EC 5.3.1.8
   D-Mannose 6-phosphate <-> D-Fructose 6-phosphate  (cytosol)
   Genes: WP_001170625.1 or SA24_RS23860 or SA24_RS22240 or SA24_RS22135 or SA24_RS11550

7. sorbitol-6-phosphate dehydrogenase, EC 1.1.1.140
   Nicotinamide adenine dinucleotide + D-Sorbitol 6-phosphate <-> D-Fructose 6-phosphate + proton + Nicotinamide adenine dinucleotide - reduced  (cytosol)
   Genes: SA24_RS07225 or SA24_RS07225

8. Ketohexokinase, EC 2.7.1.3
   ATP + D-Fructose -> ADP + D-Fructose 1-phosphate + proton  (cytosol)
   Genes: SA24_RS22680

9. D-Fructose 1-Phosphate D-Glyceraldehyde-3-Phosphate-Lyase, EC 4.1.2.13
   D-Fructose 1-phosphate <-> Dihydroxyacetone phosphate + D-Glyceraldehyde  (cytosol)
   Genes: SA24_RS08380

10. L-fuculose 1-phosphate aldolase, EC 4.1.2.17
   L-Fuculose 1-phosphate <-> Dihydroxyacetone phosphate + (S)-lactaldehyde  (cytosol)
   Genes: SA24_RS07930 or SA24_RS14730

11. Rhamnulose-1-phosphate aldolase, EC 4.1.2.19
   L-Rhamnulose 1-phosphate <-> Dihydroxyacetone phosphate + (S)-lactaldehyde  (cytosol)
   Genes: SA24_RS23730 or WP_001179685.1

12. Triokinase, EC 2.7.1.28
   ATP + D-Glyceraldehyde -> ADP + Glyceraldehyde 3-phosphate + proton  (cytosol)
   Genes: SA24_RS14355 or WP_000706331.1 or SA24_RS07860 or WP_000706369.1 or SA24_RS09985 or WP_000706487.1

13. xylose isomerase, EC 5.3.1.5
   D-glucose <-> D-Fructose  (cytosol)
   Genes: (WP_001149561.1 or SA24_RS13650) or (SA24_RS16940 or WP_000790027.1)

14. ATP:erythritol 4-phosphotransferase
   ATP + Erythritol <-> ADP + D-Erythritol 4-phosphate  (cytosol)
   Genes: SA24_RS23935 or WP_000136808.1

15. Fructose-2, 6-Bisphosphate 2-Phosphatase, EC 3.1.3.46
   beta-D-fructofuranose 2,6-bisphosphate(4-) + Water -> D-Fructose 6-phosphate + hydrogenphosphate  (cytosol)
   Genes: SA24_RS24030 or SA24_RS10130 or SA24_RS17250

16. L-fucose isomerase, EC 5.3.1.25
   L-fucose <-> L-fuculose  (cytosol)
   Genes: WP_000724126.1 or SA24_RS07940

17. L-fuculokinase, EC 2.7.1.51
   ATP + L-fuculose -> ADP + L-Fuculose 1-phosphate + proton  (cytosol)
   Genes: SA24_RS07945 or WP_000806795.1

18. Fucokinase, EC 2.7.1.52
   ATP + L-fucose -> ADP + L-Fucose 1-phosphate + proton  (cytosol)
   Genes: WP_000091249.1 or SA24_RS21605

19. Mannose-1-Phosphate Guanylyltransferase (GDP), EC 2.7.7.22
   GDP + proton + D-Mannose 1-phosphate -> GDP-alpha-D-mannose(2-) + hydrogenphosphate  (cytosol)
   Genes: (SA24_RS22135 or SA24_RS22240) or (SA24_RS22135 or SA24_RS22240)

20. GDP-D-Mannose Dehydratase, EC 4.2.1.47
   GDP-alpha-D-mannose(2-) -> GDP-4-dehydro-6-deoxy-alpha-D-mannose(2-) + Water  (cytosol)
   Genes: SA24_RS22115 or WP_000048160.1

21. GDP-L-Fucose Synthase, EC 1.1.1.271
   GDP-4-dehydro-6-deoxy-alpha-D-mannose(2-) + proton + Nicotinamide adenine dinucleotide phosphate - reduced -> GDP-L-fucose(2-) + Nicotinamide adenine dinucleotide phosphate  (cytosol)
   Genes: SA24_RS22120

22. Alpha-galactosidase (EC 3.2.1.22)
   Water + mannotriose (beta-1,4) <-> D-Galactose + Melibiose  (cytosol)
   Genes: SA24_RS11995

23. mannitol:NAD+ 1-oxidoreductase
   D-Mannitol + Nicotinamide adenine dinucleotide <-> proton + D-Mannose + Nicotinamide adenine dinucleotide - reduced  (cytosol)
   Genes: WP_000965537.1

24. Hexokinase (D-Mannose:ATP), EC 2.7.1.1, 2.7.1.7
   ATP + D-Mannose -> ADP + proton + D-Mannose 6-phosphate  (cytosol)

25. Phosphomannomutase, EC 5.4.2.8
   D-Mannose 1-phosphate <-> D-Mannose 6-phosphate  (cytosol)
   Genes: WP_001103634.1 or SA24_RS22140 or SA24_RS22245

26. L-rhamnose isomerase, EC 5.3.1.14
   L-Rhamnose <-> L-Rhamnulose  (cytosol)
   Genes: (WP_000211462.1 or SA24_RS23735) or (WP_000211462.1 or SA24_RS23735)

27. rhamnulokinase, EC 2.7.1.5
   ATP + L-Rhamnulose -> ADP + proton + L-Rhamnulose 1-phosphate  (cytosol)
   Genes: WP_000143953.1 or SA24_RS23740

28. D-Sorbitol Dehydrogenase (D-Fructose Producing), EC 1.1.1.14, 1.1.1.15
   Nicotinamide adenine dinucleotide + D-glucitol -> D-Fructose + proton + Nicotinamide adenine dinucleotide - reduced  (cytosol)

29. salicylaldehyde:NAD+ oxidoreductase
   Water + Nicotinamide adenine dinucleotide + Salicylaldehyde <-> 2 proton + Nicotinamide adenine dinucleotide - reduced + Salicylic acid, o-Hydroxybenzoic acid  (cytosol)
   Genes: WP_000799940.1 or SA24_RS13080 or WP_001289141.1